Path2Models BMID000000140451: Reactions with no subsystem (part 2 of 4)
Organism: Micrococcus luteus (strain ATCC 4698 / DSM 20030 / JCM 1464 / NBRC 3333 / NCIMB 9278 / NCTC 2665 / VKM Ac-2230)
566 reactions and 376 genes.

145. MNXR49860_i, EC 2.8.1.-
   H(+) + S-adenosyl-L-homocysteine + 5'-deoxyadenosine + L-methionine zwitterion + an unsulfurated sulfur acceptor + 2-methylthio-N-6-isopentyl adenosine-37 tRNA ⇌ 2 S-adenosyl-L-methionine + N-6-isopentyl adenosine-37 tRNA + S-sulfanyl-[acceptor]  (intracellular)
   Genes: MetaCyc_GHH6_724_MONOMER

146. MNXR49618_i
   an L-cysteine desulfurase + S-sulfanyl-[acceptor] ⇌ an [L-cysteine desulfurase]-S-sulfanyl-L-cysteine + a sulfur acceptor  (intracellular)
   Genes: MetaCyc_GHH6_1478_MONOMER or MetaCyc_GHH6_1567_MONOMER

147. MNXR22265_i
   AMP + an L-cysteine desulfurase + a thiocarboxy-adenylated-[ThiS-Protein] ⇌ an [L-cysteine desulfurase]-S-sulfanyl-L-cysteine + a carboxy-adenylated-[ThiS sulfur-carrier protein]  (intracellular)

148. MNXR24160_i, EC 2.8.1.7
   L-cysteine zwitterion + an L-cysteine desulfurase ⇌ L-alanine zwitterion + an [L-cysteine desulfurase]-S-sulfanyl-L-cysteine  (intracellular)
   Genes: MetaCyc_GHH6_1478_MONOMER or MetaCyc_GHH6_1567_MONOMER

149. MNXR49832_i, EC 2.8.1.7
   L-cysteine zwitterion + a [ThiI sulfur-carrier protein]-L-cysteine ⇌ a [ThiI sulfur-carrier protein]-S-sulfanylcysteine + L-alanine zwitterion  (intracellular)
   Genes: MetaCyc_GHH6_1478_MONOMER or MetaCyc_GHH6_1567_MONOMER

150. MNXR24016_i
   a ThiI sulfur-carrier protein + AMP + a thiocarboxy-adenylated-[ThiS-Protein] ⇌ a [ThiI sulfur-carrier protein]-S-sulfanylcysteine + a carboxy-adenylated-[ThiS sulfur-carrier protein]  (intracellular)

151. MNXR62633_i, EC 2.8.1.7
   H(+) + L-cysteine zwitterion + a sulfur acceptor ⇌ L-alanine zwitterion + S-sulfanyl-[acceptor]  (intracellular)
   Genes: MetaCyc_GHH6_1478_MONOMER or MetaCyc_GHH6_1567_MONOMER

152. MNXR49040_i, EC 2.8.1.6
   H(+) + biotin + 2 5'-deoxyadenosine + 2 L-methionine zwitterion + an unsulfurated sulfur acceptor ⇌ dethiobiotin(1-) + 2 S-adenosyl-L-methionine + S-sulfanyl-[acceptor]  (intracellular)
   Genes: MetaCyc_GHH6_219_MONOMER

153. MNXR710_i, EC 2.1.1.163
   H(+) + S-adenosyl-L-homocysteine + menaquinol-8 ⇌ S-adenosyl-L-methionine + 2-demethylmenaquinol-8  (intracellular)
   Genes: MetaCyc_GHH6_2204_MONOMER

154. MNXR64212_i, EC 2.1.1.35
   H(+) + S-adenosyl-L-homocysteine + a tRNA containing 5-methyluridine54 ⇌ S-adenosyl-L-methionine + a tRNA uridine54  (intracellular)
   Genes: MetaCyc_GHH6_1302_MONOMER

155. MNXR57578_i, EC 4.1.99.19
   2 H(+) + 2-iminoacetate + 5'-deoxyadenosine + L-methionine zwitterion + 4-methylphenol + an oxidized electron acceptor ⇌ S-adenosyl-L-methionine + AH2 + L-tyrosine zwitterion  (intracellular)

156. MNXR61977_i, EC 1.14.99.3
   2 H(+) + 3 AH2 + heme b + 3 dioxygen ⇌ Fe(2+) + 3 H2O + biliverdin(2-) + carbon monoxide + 3 an oxidized electron acceptor  (intracellular)
   Genes: MetaCyc_GHH6_1209_MONOMER

157. MNXR63676_i
   AH2 + benzoylsuccinyl-CoA ⇌ 2-carboxymethyl-3-hydroxyphenylpropionyl-CoA + an oxidized electron acceptor  (intracellular)
   Genes: MetaCyc_GHH6_1294_MONOMER or MetaCyc_GHH6_2021_MONOMER or MetaCyc_GHH6_2027_MONOMER

158. donor:hydrogen-peroxide oxidoreductase (MNXR59494_i), EC 1.11.1.16, 1.11.1.21, 1.11.1.7
   2 H2O + an oxidized electron acceptor ⇌ hydrogen peroxide + AH2  (intracellular)
   Genes: MetaCyc_GHH6_222_MONOMER

159. MNXR62055_i, EC 1.14.-.-
   H2O + 3-demethylubiquinol-8 + an oxidized electron acceptor ⇌ 5-methoxy-2-methyl-3-octaprenylhydroquinone + AH2 + dioxygen  (intracellular)

160. MNXR36762_i, EC 2.1.1.201
   H(+) + 5-methoxy-2-methyl-3-octaprenylhydroquinone + S-adenosyl-L-homocysteine ⇌ S-adenosyl-L-methionine + 6-methoxy-2-octaprenylhydroquinone  (intracellular)
   Genes: MetaCyc_GHH6_2204_MONOMER

161. MNXR36761_i, EC 1.14.13.-
   H2O + NADP(+) + 6-methoxy-2-octaprenylhydroquinone ⇌ H(+) + 2-methoxy-6-(all-trans-octaprenyl)phenol + dioxygen + NADPH  (intracellular)

162. MNXR22261_i, EC 1.4.3.19
   H(+) + 2-iminoacetate + hydrogen peroxide ⇌ glycine + dioxygen  (intracellular)
   Genes: MetaCyc_GHH6_794_MONOMER

163. MNXR20389_i, EC 1.4.4.2
   glycine + a [glycine-cleavage complex H protein] N6-lipoyl-L-lysine ⇌ a [glycine-cleavage complex H protein] N6-aminomethyldihydrolipoyl-L-lysine + CO(2)  (intracellular)

164. MNXR20390_i, EC 2.1.2.10
   a [glycine-cleavage complex H protein] N6-aminomethyldihydrolipoyl-L-lysine + (6S)-5,6,7,8-tetrahydrofolate ⇌ a [glycine-cleavage complex H protein] N6-dihydrolipoyl-L-lysine + NH4(+) + (6R)-5,10-methylenetetrahydrofolate  (intracellular)
   Genes: MetaCyc_GHH6_294_MONOMER or MetaCyc_GHH6_1736_MONOMER

165. MNXR23378_i, EC 1.8.1.4
   H(+) + NADH(2-) + a [glycine-cleavage complex H protein] N6-lipoyl-L-lysine ⇌ a [glycine-cleavage complex H protein] N6-dihydrolipoyl-L-lysine + NAD(+)  (intracellular)
   Genes: MetaCyc_GHH6_1329_MONOMER

166. MNXR26379_i, EC 1.17.1.4
   2 H(+) + NADH(2-) + urate ⇌ 9H-xanthine + H2O + NAD(+)  (intracellular)

167. (S)-3-methyl-2-oxopentanoate:NAD+ 2-oxidoreductase (CoA-methylbutanoylating) (MNXR32040_i), EC 1.2.1.-, 1.2.1.25
   CoA + (S)-3-methyl-2-oxovalerate + NAD(+) ⇌ NADH(2-) + CO(2) + 2-methylbutanoyl-CoA  (intracellular)
   Genes: MetaCyc_GHH6_1329_MONOMER

168. MNXR37192_i, EC 2.3.1.168
   2-methylbutanoyl-CoA + an [apo BCAA dehydrogenase E2 protein] N6-dihydrolipoyl-L-lysine ⇌ [lipoamide acyltransferase] N6-S-[2-methylbutanoyl]dihydrolipoyl-L-lysine + CoA  (intracellular)

169. MNXR20554_i, EC 1.2.4.4
   (S)-3-methyl-2-oxovalerate + an [apo BCAA dehydrogenase E2 protein] N6-lipoyl-L-lysine ⇌ [lipoamide acyltransferase] N6-S-[2-methylbutanoyl]dihydrolipoyl-L-lysine + CO(2)  (intracellular)
   Genes: MetaCyc_GHH6_1776_MONOMER

170. MNXR63862_i, EC 4.1.1.41
   H(+) + (R)-methylmalonyl-CoA ⇌ CO(2) + propanoyl-CoA  (intracellular)
   Genes: MetaCyc_GHH6_685_MONOMER

171. MNXR62077_i, EC 6.2.1.17
   diphosphate(3-) + AMP + propanoyl-CoA ⇌ CoA + ATP + propionate  (intracellular)
   Genes: MetaCyc_GHH6_1820_MONOMER

172. MNXR62031_i, EC 4.1.1.41
   H(+) + (S)-methylmalonyl-CoA ⇌ CO(2) + propanoyl-CoA  (intracellular)
   Genes: MetaCyc_GHH6_685_MONOMER

173. MNXR62331_i, EC 1.2.1.27
   H(+) + NADH(2-) + bicarbonate + propanoyl-CoA ⇌ CoA + H2O + NAD(+) + (S)-methylmalonate semialdehyde  (intracellular)

174. RXN-14056
   (R)-methylmalonate-semialdehyde ⇌ (S)-methylmalonate semialdehyde  (intracellular)

175. MNXR61443_i, EC 1.1.1.178
   H(+) + NADH(2-) + 2-methylacetoacetyl-CoA(4-) ⇌ 2-methyl-3-hydroxybutyryl-CoA + NAD(+)  (intracellular)
   Genes: MetaCyc_GHH6_287_MONOMER

176. MNXR64201_i, EC 4.2.1.17
   H2O + 2-methylbut-2-enoyl-CoA ⇌ 2-methyl-3-hydroxybutyryl-CoA  (intracellular)
   Genes: MetaCyc_GHH6_283_MONOMER or MetaCyc_GHH6_284_MONOMER or MetaCyc_GHH6_1954_MONOMER or MetaCyc_GHH6_2017_MONOMER or MetaCyc_GHH6_2020_MONOMER or MetaCyc_GHH6_2026_MONOMER

177. MNXR22917_i, EC 1.8.1.4
   H(+) + NADH(2-) + a [2-oxoglutarate dehydrogenase E2 protein] N6-lipoyl-L-lysine ⇌ a [2-oxoglutarate dehydrogenase E2 protein] N6-dihydrolipoyl-L-lysine + NAD(+)  (intracellular)
   Genes: MetaCyc_GHH6_1329_MONOMER or MetaCyc_GHH6_1330_MONOMER

178. MNXR63852_i, EC 2.3.1.61
   H(+) + a [2-oxoglutarate dehydrogenase E2 protein] N6-dihydrolipoyl-L-lysine + succinyl-CoA ⇌ CoA + a [2-oxoglutarate dehydrogenase E2 protein] N6-S-succinyldihydrolipoyl-L-lysine  (intracellular)
   Genes: MetaCyc_GHH6_1330_MONOMER

179. MNXR19607_i, EC 1.2.4.2
   2 H(+) + a [2-oxoglutarate dehydrogenase E2 protein] N6-lipoyl-L-lysine + 2-oxoglutarate ⇌ a [2-oxoglutarate dehydrogenase E2 protein] N6-S-succinyldihydrolipoyl-L-lysine + CO(2)  (intracellular)
   Genes: MetaCyc_GHH6_1330_MONOMER

180. MNXR63219_i
   H(+) + a 2(R)-hydroperoxy fatty acid ⇌ CO(2) + H2O + fatty aldehyde  (intracellular)

181. MNXR64144_i, EC 1.2.1.-
   H2O + fatty aldehyde + NAD(+) ⇌ 2 H(+) + NADH(2-) + a 2,3,4-saturated fatty acid  (intracellular)
   Genes: MetaCyc_GHH6_2141_MONOMER

182. MNXR61858_i, EC 6.2.1.3
   diphosphate(3-) + AMP + a 2,3,4-saturated fatty acyl CoA ⇌ CoA + ATP + a 2,3,4-saturated fatty acid  (intracellular)
   Genes: MetaCyc_GHH6_289_MONOMER or MetaCyc_GHH6_1315_MONOMER or MetaCyc_GHH6_1321_MONOMER or MetaCyc_GHH6_1409_MONOMER or MetaCyc_GHH6_1760_MONOMER or MetaCyc_GHH6_1787_MONOMER or MetaCyc_GHH6_1952_MONOMER or MetaCyc_GHH6_2034_MONOMER or MetaCyc_GHH6_2278_MONOMER

183. MNXR64197_i, EC 3.1.2.2
   H2O + a 2,3,4-saturated fatty acyl CoA ⇌ H(+) + CoA + a 2,3,4-saturated fatty acid  (intracellular)

184. MNXR61625_i
   CoA + 2-oxoglutarate + NAD(+) ⇌ NADH(2-) + CO(2) + succinyl-CoA  (intracellular)
   Genes: MetaCyc_GHH6_1330_MONOMER

185. MNXR64155_i, EC 2.8.3.5
   acetoacetate + succinyl-CoA ⇌ succinate(2-) + acetoacetyl-CoA  (intracellular)
   Genes: MetaCyc_GHH6_760_MONOMER

186. MNXR61623_i, EC 2.8.3.9
   acetoacetate + butanoyl-CoA ⇌ butyrate + acetoacetyl-CoA  (intracellular)

187. MNXR62429_i, EC 1.1.1.35
   H(+) + NADH(2-) + acetoacetyl-CoA ⇌ (S)-3-hydroxybutanoyl-CoA(4-) + NAD(+)  (intracellular)
   Genes: MetaCyc_GHH6_1294_MONOMER or MetaCyc_GHH6_2021_MONOMER or MetaCyc_GHH6_2027_MONOMER

188. RXN-13872
   NAD(+) ⇌ cyclic ADP-ribose: C15H20N5O13P2 + nicotinamide  (intracellular)

189. RXN-13873
   cyclic ADP-ribose: C15H20N5O13P2 + H2O ⇌ ADP-D-ribose + H(+)  (intracellular)

190. MNXR19817_i, EC 3.2.2.24
   ADP-D-ribosyl-(dinitrogen reductase) ⇌ a dinitrogen reductase + ADP-D-ribose  (intracellular)
   Genes: MetaCyc_GHH6_838_MONOMER

191. MNXR22918_i, EC 1.8.1.4
   H(+) + NADH(2-) + an [apo BCAA dehydrogenase E2 protein] N6-lipoyl-L-lysine ⇌ an [apo BCAA dehydrogenase E2 protein] N6-dihydrolipoyl-L-lysine + NAD(+)  (intracellular)
   Genes: MetaCyc_GHH6_1329_MONOMER

192. MNXR19382_i, EC 2.3.1.168
   isobutyryl-CoA + an [apo BCAA dehydrogenase E2 protein] N6-dihydrolipoyl-L-lysine ⇌ an [apo BCAA dehydrogenase E2 protein] N6-S-[2-methylpropanoyl]dihydrolipoyl-L-lysine + CoA  (intracellular)

193. MNXR61463_i, EC 1.2.4.4
   H(+) + 3-methyl-2-oxobutanoate + an [apo BCAA dehydrogenase E2 protein] N6-lipoyl-L-lysine ⇌ an [apo BCAA dehydrogenase E2 protein] N6-S-[2-methylpropanoyl]dihydrolipoyl-L-lysine + CO(2)  (intracellular)

194. MNXR62608_i, EC 4.1.1.32
   CO(2) + phosphoenolpyruvate + IDP ⇌ ITP(3-) + oxaloacetate  (intracellular)
   Genes: MetaCyc_GHH6_337_MONOMER

195. MNXR61478_i, EC 2.3.3.5
   H2O + oxaloacetate + propanoyl-CoA ⇌ H(+) + CoA + (2S,3S)-2-methylcitrate(3-)  (intracellular)
   Genes: MetaCyc_GHH6_1413_MONOMER

196. MNXR33677_i, EC 4.2.1.79
   (Z)-but-2-ene-1,2,3-tricarboxylate + H2O ⇌ (2S,3S)-2-methylcitrate(3-)  (intracellular)
   Genes: MetaCyc_GHH6_1411_MONOMER

197. MNXR20228_i, EC 4.1.3.34
   oxaloacetate + a [citrate-lyase] (acetyl form) ⇌ a [citrate-lyase] (citryl form)  (intracellular)
   Genes: MetaCyc_GHH6_87_MONOMER or MetaCyc_GHH6_688_MONOMER or MetaCyc_GHH6_1992_MONOMER

198. MNXR20229_i, EC 2.8.3.10
   citrate + a [citrate-lyase] (acetyl form) ⇌ a [citrate-lyase] (citryl form) + acetate  (intracellular)
   Genes: MetaCyc_GHH6_87_MONOMER or MetaCyc_GHH6_688_MONOMER or MetaCyc_GHH6_1992_MONOMER

199. MNXR20224_i, EC 6.2.1.22
   acetate + ATP + a [citrate-lyase] (thiol form) ⇌ diphosphate(3-) + AMP + a [citrate-lyase] (acetyl form)  (intracellular)

200. MNXR19391_i, EC 2.3.1.49
   S-acetylphosphopantotheine(2-) + a [citrate-lyase] (thiol form) ⇌ D-pantetheine 4'-phosphate + a [citrate-lyase] (acetyl form)  (intracellular)

201. MNXR20227_i, EC 3.1.2.16
   6 H2O + a [citrate-lyase] (acetyl form) ⇌ 6 acetate + a [citrate-lyase] (thiol form)  (intracellular)

202. O3-Acetyl-L-serine acetate-lyase (adding hydrogen sulfide) (MNXR15376_i), EC 2.5.1.47
   2 H(+) + acetate + L-selenocysteine zwitterion ⇌ H(+) + O-acetyl-L-serine zwitterion + hydrogen selenide  (intracellular)
   Genes: MetaCyc_GHH6_943_MONOMER

203. MNXR62703_i
   H(+) + NADPH + glutathioselenol(1-) ⇌ NADP(+) + glutathione + hydrogen selenide  (intracellular)

204. MNXR62701_i
   H(+) + NADPH + selenodiglutathione(2-) ⇌ H(+) + NADP(+) + glutathione + glutathioselenol(1-)  (intracellular)

205. MNXR62674_i, EC 1.8.4.9
   3 H(+) + selenous acid + AMP + glutathione disulfide(2-) ⇌ 2 H(+) + adenosine 5'-phosphoselenate + 2 glutathione  (intracellular)

206. MNXR63158_i, EC 2.5.1.18
   glutathione + 4-hydroxynon-2-enal ⇌ 4-hydroxy-2-nonenal-glutathione conjugate  (intracellular)
   Genes: MetaCyc_GHH6_1924_MONOMER

207. MNXR20437_i, EC 2.5.1.18
   glutathione + RX ⇌ HX + a glutathione-toxin conjugate  (intracellular)
   Genes: MetaCyc_GHH6_1924_MONOMER

208. MNXR61974_i, EC 2.5.1.18
   H(+) + 2,4-dinitrophenyl-S-glutathione + Cl(-) ⇌ 1-chloro-2,4-dinitrobenzene + glutathione  (intracellular)
   Genes: MetaCyc_GHH6_1924_MONOMER

209. squalene synthase (MNXR55919_i), EC 2.5.1.21
   H(+) + 2 Farnesyl diphosphate + NADPH ⇌ 2 diphosphate(3-) + squalene + NADP(+)  (intracellular)
   Genes: MetaCyc_GHH6_2120_MONOMER

210. MNXR62989_i, EC 1.1.1.100
   H(+) + NADPH + 3-oxo-docosapentaenoyl-CoA ⇌ NADP(+) + 3-hydroxy-docosapentaenoyl-CoA  (intracellular)
   Genes: MetaCyc_GHH6_1155_MONOMER

211. MNXR21506_i, EC 1.1.1.100
   H(+) + a 3-oxo-glutaryl-[acp] methyl ester + NADPH ⇌ a 3R-hydroxyglutaryl-[acp] methyl ester + NADP(+)  (intracellular)
   Genes: MetaCyc_GHH6_1155_MONOMER

212. MNXR19616_i, EC 1.1.1.100
   H(+) + NADPH + a 3-oxoacyl-[acp] ⇌ NADP(+) + a (3R)-3-hydroxyacyl-[acyl-carrier protein]  (intracellular)
   Genes: MetaCyc_GHH6_1155_MONOMER

213. MNXR19611_i, EC 4.2.1.59
   H2O + a trans-2-enoyl-[acyl-carrier protein] ⇌ a (3R)-3-hydroxyacyl-[acyl-carrier protein]  (intracellular)

214. MNXR23888_i, EC 1.1.1.100
   H(+) + a 3-oxo-petroslinoyl-[acp] + NADPH ⇌ a (R)-3-hydroxypetroselinoyl-[acp] + NADP(+)  (intracellular)

215. MNXR64039_i, EC 1.1.1.100
   H(+) + a cis-delta13-3-oxo-C32:1-[acp] + NADPH ⇌ a cis-delta13-3-hydroxyC32:1-[acp] + NADP(+)  (intracellular)

216. MNXR64051_i, EC 1.1.1.100
   H(+) + a cis-delta15-3-oxo-C34:1-[acp] + NADPH ⇌ a cis-delta15-3-hydroxyC34:1-[acp] + NADP(+)  (intracellular)

217. MNXR64059_i, EC 1.1.1.100
   H(+) + a cis,cis-delta19,37-3-oxo-C56:2-[acp] + NADPH ⇌ a cis,cis-delta19,37-3-hydroxy-C56:2-[acp] + NADP(+)  (intracellular)
   Genes: MetaCyc_GHH6_1155_MONOMER

218. MNXR64065_i, EC 1.1.1.100
   H(+) + a cis,cis-delta15,27-3-oxo-C46:2-[acp] + NADPH ⇌ a cis,cis-delta15,27-3-hydroxyC46:2-[acp] + NADP(+)  (intracellular)
   Genes: MetaCyc_GHH6_1155_MONOMER

219. MNXR64073_i, EC 1.1.1.100
   H(+) + a cis,cis-delta9,27-3-oxo-C46:2-[acp] + NADPH ⇌ a cis,cis-delta9,27-3-hydroxyC46:2-[acp] + NADP(+)  (intracellular)
   Genes: MetaCyc_GHH6_1155_MONOMER

220. MNXR64052_i, EC 1.1.1.100
   H(+) + a cis-delta7-3-oxo-C26:1-[acp] + NADPH ⇌ a cis-delta7-3-hydroxyC26:1-[acp] + NADP(+)  (intracellular)

221. MNXR23878_i, EC 1.1.1.100
   H(+) + NADPH + a 3-oxo-myristoyl-[acp] ⇌ NADP(+) + an (3R)-3-hydroxymyristoyl-[acp]  (intracellular)

222. MNXR24130_i, EC 1.1.1.100
   H(+) + a 3-oxo-cis-Δ5-dodecenoyl-[acp] + NADPH ⇌ a 3R-hydroxy cis Δ5-dodecenoyl-[acp] + NADP(+)  (intracellular)
   Genes: MetaCyc_GHH6_1155_MONOMER

223. MNXR24131_i, EC 4.2.1.59
   a trans-Δ3-cis-Δ5-dodecenoyl-[acp] + H2O ⇌ a 3R-hydroxy cis Δ5-dodecenoyl-[acp]  (intracellular)

224. MNXR64011_i, EC 1.1.1.100
   H(+) + a cis,cis-delta13,31-3-oxo-C50:2-[acp] + NADPH ⇌ a cis,cis-delta13,31-3-hydroxy C50:2-[acp] + NADP(+)  (intracellular)
   Genes: MetaCyc_GHH6_1155_MONOMER

225. MNXR63636_i, EC 1.2.1.76
   H(+) + NADPH + succinyl-CoA ⇌ CoA + 4-oxobutanoate + NADP(+)  (intracellular)
   Genes: MetaCyc_GHH6_535_MONOMER

226. MNXR24442_i, EC 1.1.1.100
   NADPH + a 3-oxo-behenoyl-[acp] ⇌ NADP(+) + a (R)-3-hydroxybehenoyl-[acp]  (intracellular)
   Genes: MetaCyc_GHH6_1155_MONOMER

227. MNXR23868_i, EC 1.1.1.100
   H(+) + NADPH + a 3-oxo-octanoyl-[acp] ⇌ a (R)-3-hydroxyoctanoyl-[acp] + NADP(+)  (intracellular)

228. MNXR64037_i, EC 1.1.1.100
   H(+) + a cis,cis-delta9,21-3-oxo-C40:2-[acp] + NADPH ⇌ a cis,cis-delta9,21-3-hydroxyC40:2-[acp] + NADP(+)  (intracellular)
   Genes: MetaCyc_GHH6_1155_MONOMER

229. MNXR23871_i, EC 1.1.1.100
   H(+) + NADPH + a 3-oxo-decanoyl-[acp] ⇌ NADP(+) + an (R)-3-hydroxydecanoyl-[acp]  (intracellular)

230. MNXR20342_i, EC 4.2.1.59
   H2O + a trans-Δ2-decenoyl-[acp] ⇌ an (R)-3-hydroxydecanoyl-[acp]  (intracellular)

231. MNXR64025_i, EC 1.1.1.100
   H(+) + a cis,cis-delta17,35-3-oxo-C54:2-[acp] + NADPH ⇌ a cis,cis-delta17,35-3-hydroxyC54:2-[acp] + NADP(+)  (intracellular)
   Genes: MetaCyc_GHH6_1155_MONOMER

232. MNXR64058_i, EC 1.1.1.100
   H(+) + a cis,cis-delta5,17-3-oxo-C36:2-[acp] + NADPH ⇌ a cis,cis-delta5,17-3-hydroxyC36:2[acp] + NADP(+)  (intracellular)
   Genes: MetaCyc_GHH6_1155_MONOMER

233. MNXR23874_i, EC 1.1.1.100
   H(+) + NADPH + a 3-oxo-dodecanoyl-[acp] ⇌ a (R)-3-hydroxydodecanoyl-[acp] + NADP(+)  (intracellular)

234. MNXR64075_i, EC 1.1.1.100
   H(+) + a cis,cis-delta11,23-3-oxo-C42:2-[acp] + NADPH ⇌ a cis,cis-delta11,23-3-hydroxyC42:2-[acp] + NADP(+)  (intracellular)
   Genes: MetaCyc_GHH6_1155_MONOMER

235. MNXR23861_i, EC 1.1.1.100
   H(+) + NADPH + an acetoacetyl-[acp] ⇌ NADP(+) + a (R)-3-hydroxybutanoyl-[acp]  (intracellular)
   Genes: MetaCyc_GHH6_1155_MONOMER

236. MNXR62733_i, EC 1.1.1.100
   H(+) + NADPH + 3-oxo-eicosatrienoyl-CoA ⇌ NADP(+) + 3-hydroxy-eicosatrienoyl-CoA  (intracellular)
   Genes: MetaCyc_GHH6_1155_MONOMER

237. MNXR64086_i, EC 1.1.1.100
   H(+) + a cis-delta17-3-oxo-C36:1-[acp] + NADPH ⇌ a cis-delta17-3-hydroxyC36:1-[acp] + NADP(+)  (intracellular)

238. MNXR23864_i, EC 1.1.1.100
   H(+) + NADPH + a 3-oxo-hexanoyl-[acp] ⇌ an (R)-3-hydroxyhexanoyl-[acp] + NADP(+)  (intracellular)

239. MNXR20969_i, EC 1.1.1.100
   H(+) + a 3-oxo-cis-Δ9-hexadecenoyl-[acp] + NADPH ⇌ a 3R-hydroxy cis Δ9-hexadecenoyl-[acp] + NADP(+)  (intracellular)

240. MNXR20970_i, EC 4.2.1.59
   a 3R-hydroxy cis Δ9-hexadecenoyl-[acp] ⇌ a trans-Δ3-cis-Δ9-hexadecenoyl-[acp] + H2O  (intracellular)

241. MNXR62742_i, EC 1.1.1.100
   H(+) + NADPH + a 3-oxo-docosapentaenoyl [acp] ⇌ NADP(+) + 3R-hydroxy-docosapentaenoyl [acp]  (intracellular)

242. MNXR64056_i, EC 1.1.1.100
   H(+) + a cis,cis-delta7,25-3-oxo-C44:2-[acp] + NADPH ⇌ a cis,cis-delta7,25-3-hydroxyC44:2-[acp] + NADP(+)  (intracellular)
   Genes: MetaCyc_GHH6_1155_MONOMER

243. MNXR64080_i, EC 1.1.1.100
   H(+) + a cis-delta5-3-oxo-C24:1-[acp] + NADPH ⇌ a cis-delta5-3-hydroxyC24:1-[acp] + NADP(+)  (intracellular)

244. MNXR64017_i, EC 1.1.1.100
   H(+) + a cis,cis-delta15,33-3-oxo-C52:2-[acp] + NADPH ⇌ a cis,cis-delta15,33-3-hydroxy C52:2-[acp] + NADP(+)  (intracellular)
   Genes: MetaCyc_GHH6_1155_MONOMER

245. MNXR64024_i, EC 1.1.1.100
   H(+) + a cis,cis-delta5,23-3-oxo-C42:2-[acp] + NADPH ⇌ a cis,cis-delta5,23-3-hydroxyC42:2-[acp] + NADP(+)  (intracellular)
   Genes: MetaCyc_GHH6_1155_MONOMER

246. MNXR64091_i, EC 1.1.1.100
   H(+) + a cis,cis-delta19,31-3-oxo-C50:2-[acp] + NADPH ⇌ a cis,cis-delta19,31-3-hydroxyC50:2-[acp] + NADP(+)  (intracellular)
   Genes: MetaCyc_GHH6_1155_MONOMER

247. MNXR21510_i, EC 1.1.1.100
   H(+) + a 3-oxo-pimelyl-[acp] methyl ester + NADPH ⇌ a 3R-hydroxypimelyl-[acp] methyl ester + NADP(+)  (intracellular)

248. MNXR64040_i, EC 1.1.1.100
   H(+) + a cis,cis-delta7,19-3-oxo-C38:2-[acp] + NADPH ⇌ a cis,cis-delta7,19-3-hydroxyC38:2-[acp] + NADP(+)  (intracellular)
   Genes: MetaCyc_GHH6_1155_MONOMER

249. MNXR64074_i, EC 1.1.1.100
   H(+) + a cis,cis-delta21,39-3-oxo-C58:2-[acp] + NADPH ⇌ a cis,cis-delta21,39-3-hydroxyC58:2-[acp] + NADP(+)  (intracellular)
   Genes: MetaCyc_GHH6_1155_MONOMER

250. MNXR64085_i, EC 1.1.1.100
   H(+) + a cis,cis-delta11,29-3-oxo-C48:2-[acp] + NADPH ⇌ a cis,cis-delta11,29-3-hydroxy C48:2-[acp] + NADP(+)  (intracellular)
   Genes: MetaCyc_GHH6_1155_MONOMER

251. 3-succinoylsemialdehyde-pyridine dehydrogenase (MNXR61357_i), EC 1.2.1.83
   2 H(+) + NADPH + 4-oxo-4-(pyridin-3-yl)butanoate ⇌ 4-oxo-4-(pyridin-3-yl)butanal + H2O + NADP(+)  (intracellular)

252. pesudooxynicotine oxidase (MNXR61355_i), EC 1.4.3.24
   H2O + dioxygen + pseudooxynicotine ⇌ 4-oxo-4-(pyridin-3-yl)butanal + hydrogen peroxide + methylammonium  (intracellular)

253. sarcosine:oxygen oxidoreductase (deaminating) (MNXR8029_i), EC 1.4.3.19
   H2O + sarcosine + dioxygen ⇌ hydrogen peroxide + methylammonium + glyoxylate  (intracellular)
   Genes: MetaCyc_GHH6_794_MONOMER

254. MNXR62931_i, EC 1.4.3.19
   H(+) + 2-iminoacetate + H2O ⇌ NH4(+) + glyoxylate  (intracellular)

255. N-ethylglycine:oxygen oxidoreductase (deaminating) (MNXR8030_i), EC 1.4.3.19
   H2O + N-ethylglycine zwitterion + dioxygen ⇌ hydrogen peroxide + glyoxylate + ethylamine  (intracellular)
   Genes: MetaCyc_GHH6_794_MONOMER

256. glycine:NAD+ oxidoreductase (deaminating) (MNXR7278_i), EC 1.4.1.1, 1.4.1.10
   H2O + glycine + NAD(+) ⇌ H(+) + NADH(2-) + NH4(+) + glyoxylate  (intracellular)
   Genes: MetaCyc_GHH6_293_MONOMER

257. MNXR3074_i, EC 4.1.3.1
   D-threo-isocitrate(3-) ⇌ succinate(2-) + glyoxylate  (intracellular)
   Genes: MetaCyc_GHH6_208_MONOMER

258. R02508 (MNXR15065_i), EC 2.5.1.48
   H(+) + succinate(2-) + cystathionine ⇌ L-cysteine zwitterion + O-succinyl-L-homoserinate(1-)  (intracellular)
   Genes: Mlut_20810

259. MNXR21031_i
   (5-hydroxyindol-3-yl)acetaldehyde + L-cysteine zwitterion ⇌ 5-hydroxyindole thiazolidine carboxylate + H2O  (intracellular)

260. RXN-14048
   L-cystathionine dizwitterion ⇌ H(+) + 2-aminobut-2-enoate: C4H6NO2 + L-cysteine zwitterion  (intracellular)
   Genes: MetaCyc_GHH6_2078_MONOMER or MetaCyc_GHH6_2266_MONOMER or MetaCyc_GHH6_1756_MONOMER

261. RXN-14049
   L-homoserine zwitterion ⇌ H(+) + 2-aminobut-2-enoate: C4H6NO2 + H2O  (intracellular)
   Genes: MetaCyc_GHH6_2078_MONOMER or MetaCyc_GHH6_2266_MONOMER or MetaCyc_GHH6_1756_MONOMER

262. MNXR64187_i, EC 6.2.1.5
   ADP + phosphate + succinyl-CoA ⇌ CoA + succinate(2-) + ATP  (intracellular)
   Genes: MetaCyc_GHH6_426_MONOMER or MetaCyc_GHH6_427_MONOMER

263. MNXR52112_i, EC 1.3.5.4
   succinate(2-) + a menaquinone ⇌ a menaquinol + fumarate(2-)  (intracellular)
   Genes: MetaCyc_GHH6_482_MONOMER

264. MNXR63934_i, EC 1.3.5.3
   protoporphyrinogen(2-) + 3 a menaquinone ⇌ 3 a menaquinol + Protoporphyrin  (intracellular)

265. MNXR52452_i, EC 1.1.5.4
   a menaquinol + oxaloacetate ⇌ a menaquinone + (S)-malate  (intracellular)
   Genes: MetaCyc_GHH6_842_MONOMER

266. MNXR37177_i, EC 1.1.5.4
   a quinone + (S)-malate ⇌ a quinol + oxaloacetate  (intracellular)
   Genes: MetaCyc_GHH6_95_MONOMER or MetaCyc_GHH6_842_MONOMER

267. NADPH:quinone oxidoreductase (MNXR60400_i), EC 1.6.5.10, 1.6.5.2
   H(+) + a quinone + NADPH ⇌ a quinol + NADP(+)  (intracellular)
   Genes: MetaCyc_GHH6_363_MONOMER

268. MNXR20965_i, EC 1.1.1.100
   H(+) + a 3-oxo-cis-Δ7-tetradecenoyl-[acp] + NADPH ⇌ a 3R-hydroxy cis Δ7-tetradecenoyl-[acp] + NADP(+)  (intracellular)
   Genes: MetaCyc_GHH6_1155_MONOMER

269. MNXR20966_i, EC 4.2.1.59
   a 3R-hydroxy cis Δ7-tetradecenoyl-[acp] ⇌ a trans-Δ3-cis-Δ7-tetradecenoyl-[acp] + H2O  (intracellular)

270. MNXR23892_i, EC 1.1.1.100
   H(+) + a 3-oxo-cis-vaccenoyl-[acp] + NADPH ⇌ a (R)-3-hydroxy-cis-vaccenoyl-[acp] + NADP(+)  (intracellular)

271. MNXR23893_i, EC 4.2.1.59
   a (R)-3-hydroxy-cis-vaccenoyl-[acp] ⇌ a cis-vaccen-2-enoyl-[acp] + H2O  (intracellular)

272. MNXR64031_i, EC 1.1.1.100
   H(+) + a cis,cis-delta13,25-3-oxo-C44:2-[acp] + NADPH ⇌ a cis,cis-delta13,25-3-hydroxyC44:2-[acp] + NADP(+)  (intracellular)
   Genes: MetaCyc_GHH6_1155_MONOMER

273. MNXR64012_i, EC 1.1.1.100
   H(+) + a cis-delta19-3-oxo-C38:1-[acp] + NADPH ⇌ a cis-delta19-3-hydroxyC38:1-[acp] + NADP(+)  (intracellular)

274. MNXR64043_i, EC 1.1.1.100
   H(+) + a cis-delta21-3-oxo-C40:1-[acp] + NADPH ⇌ a cis-delta21-3-hydroxyC40:1-[acp] + NADP(+)  (intracellular)

275. MNXR23882_i, EC 1.1.1.100
   H(+) + NADPH + a 3-oxo-palmitoyl-[acp] ⇌ an (R)-3-hydroxypalmitoyl-[acp] + NADP(+)  (intracellular)

276. MNXR64021_i, EC 1.1.1.100
   H(+) + a cis-delta11-3-oxo-C30:1-[acp] + NADPH ⇌ a cis-delta11-3-hydroxyC30:1-[acp] + NADP(+)  (intracellular)

277. MNXR64035_i, EC 1.1.1.100
   H(+) + a cis-delta9-3-oxo-C28:1-[acp] + NADPH ⇌ a cis-delta9-3-hydroxyC28:1-[acp] + NADP(+)  (intracellular)

278. MNXR64079_i, EC 1.1.1.100
   H(+) + a cis,cis-delta17,29-3-oxo-C48:2-[acp] + NADPH ⇌ a cis,cis-delta17,29-3-hydroxyC48:2-[acp] + NADP(+)  (intracellular)
   Genes: MetaCyc_GHH6_1155_MONOMER

279. MNXR62581_i, EC 1.6.5.2
   H(+) + plastoquinone-9 + NADPH ⇌ plastoquinol-9 + NADP(+)  (intracellular)
   Genes: MetaCyc_GHH6_363_MONOMER

280. MNXR22015_i, EC 1.3.5.5
   plastoquinol-9 + 9,9',15-tri-cis-zeta-carotene ⇌ plastoquinone-9 + 15,9'-di-cis-phytofluene  (intracellular)
   Genes: MetaCyc_GHH6_2119_MONOMER

281. MNXR22014_i, EC 1.3.5.5
   plastoquinol-9 + 15,9'-di-cis-phytofluene ⇌ plastoquinone-9 + 15-cis-phytoene  (intracellular)
   Genes: MetaCyc_GHH6_2119_MONOMER

282. MNXR21412_i, EC 1.3.5.5
   2 plastoquinol-9 + 9,9',15-tri-cis-zeta-carotene ⇌ 2 plastoquinone-9 + 15-cis-phytoene  (intracellular)
   Genes: MetaCyc_GHH6_2119_MONOMER

283. MNXR62927_i, EC 2.5.1.32
   2 trans,trans,cis-Geranylgeranyl diphosphate ⇌ 2 diphosphate(3-) + 15-cis-phytoene  (intracellular)
   Genes: MetaCyc_GHH6_2120_MONOMER

284. MNXR2041_i, EC 6.2.1.2, 6.2.1.3
   diphosphate(3-) + AMP + octanoyl-CoA(4-) ⇌ CoA + ATP + octanoate  (intracellular)
   Genes: MetaCyc_GHH6_289_MONOMER or MetaCyc_GHH6_1315_MONOMER or MetaCyc_GHH6_1321_MONOMER or MetaCyc_GHH6_1409_MONOMER or MetaCyc_GHH6_1760_MONOMER or MetaCyc_GHH6_1787_MONOMER or MetaCyc_GHH6_1952_MONOMER or MetaCyc_GHH6_2034_MONOMER or MetaCyc_GHH6_2278_MONOMER

285. MNXR20704_i, EC 1.2.1.3
   H2O + octanal + NAD(+) ⇌ 2 H(+) + NADH(2-) + octanoate  (intracellular)
   Genes: MetaCyc_GHH6_2026_MONOMER or MetaCyc_GHH6_2141_MONOMER

286. MNXR61473_i, EC 1.8.1.4
   H(+) + NADH(2-) + a [lipoyl-carrier protein] N6-lipoyl-L-lysine ⇌ a [lipoyl-carrier protein] N6-dihydrolipoyl-L-lysine + NAD(+)  (intracellular)
   Genes: MetaCyc_GHH6_1329_MONOMER

287. Dihydrolipoamide:NAD+ oxidoreductase (MNXR55548_i), EC 1.8.1.4
   H(+) + NADH(2-) + lipoamide ⇌ (R)-dihydrolipoamide + NAD(+)  (intracellular)
   Genes: MetaCyc_GHH6_1329_MONOMER

288. MNXR62675_i, EC 1.2.1.-
   H(+) + NADH(2-) + propanoyl-CoA ⇌ CoA + NAD(+) + propanal  (intracellular)

289. MNXR22324_i, EC 1.1.1.35
   H(+) + NADH(2-) + 3,22-dioxochol-4-en-24-oyl-CoA ⇌ NAD(+) + 22-hydroxy-3-oxochol-4-en-24-oyl-CoA  (intracellular)
   Genes: MetaCyc_GHH6_1294_MONOMER or MetaCyc_GHH6_2021_MONOMER or MetaCyc_GHH6_2027_MONOMER

290. MNXR21331_i, EC 1.1.1.35
   H(+) + NADH(2-) + 4-hydroxybenzoyl-acetyl-CoA ⇌ 3-(4-hydroxyphenyl)-3-hydroxy-propionyl-CoA + NAD(+)  (intracellular)
   Genes: MetaCyc_GHH6_1294_MONOMER or MetaCyc_GHH6_2021_MONOMER or MetaCyc_GHH6_2027_MONOMER

291. MNXR21330_i, EC 4.2.1.17
   H2O + 4-coumaroyl-CoA ⇌ 3-(4-hydroxyphenyl)-3-hydroxy-propionyl-CoA  (intracellular)
   Genes: MetaCyc_GHH6_283_MONOMER or MetaCyc_GHH6_284_MONOMER or MetaCyc_GHH6_1954_MONOMER or MetaCyc_GHH6_2017_MONOMER or MetaCyc_GHH6_2020_MONOMER or MetaCyc_GHH6_2026_MONOMER

292. MNXR62629_i, EC 1.1.1.35
   H(+) + NADH(2-) + 3-oxohexanoyl-CoA ⇌ (S)-3-hydroxyhexanoyl-CoA + NAD(+)  (intracellular)
   Genes: MetaCyc_GHH6_1294_MONOMER or MetaCyc_GHH6_2021_MONOMER or MetaCyc_GHH6_2027_MONOMER

293. MNXR62610_i, EC 1.1.1.35
   H(+) + NADH(2-) + 3-oxodecanoyl-CoA ⇌ (S)-3-hydroxydecanoyl-CoA + NAD(+)  (intracellular)
   Genes: MetaCyc_GHH6_1294_MONOMER or MetaCyc_GHH6_2021_MONOMER or MetaCyc_GHH6_2027_MONOMER

294. MNXR22345_i, EC 1.1.1.35
   H(+) + NADH(2-) + 3-[(3aS,4S,5R,7aS)-5-hydroxy-7a-methyl-1-oxo-octahydro-1H-inden-4-yl]-3-oxopropanoyl-CoA ⇌ NAD(+) + 3-[(3aS,4S,5R,7aS)-5-hydroxy-7a-methyl-1-oxo-octahydro-1H-inden-4-yl]-3-hydroxypropanoyl-CoA  (intracellular)
   Genes: MetaCyc_GHH6_1294_MONOMER or MetaCyc_GHH6_2021_MONOMER or MetaCyc_GHH6_2027_MONOMER

295. MNXR22344_i, EC 4.2.1.-
   H2O + (2E)-3-[(3aS,4S,5R,7aS)-5-hydroxy-7a-methyl-1-oxo-octahydro-1H-inden-4-yl]prop-2-enoyl-CoA ⇌ 3-[(3aS,4S,5R,7aS)-5-hydroxy-7a-methyl-1-oxo-octahydro-1H-inden-4-yl]-3-hydroxypropanoyl-CoA  (intracellular)